Stanieria-Cyanosphaera (paromita98/RECONSTRUCTION-OF-GENOME-SCALE-METABOLIC-MODEL): menaquinol-11 biosynthesis
Organism: Stanieria cyanosphaera
3 reactions.

reaction | equation | compartment | EC | gene rule | PMID
rxn04674 | S-Adenosyl-L-methionine + Demethylphylloquinone -> H+ + S-Adenosyl-homocysteine + Vitamin K1 | cytosol | 2.1.1.163 | - | -
S-adenosylmethione:2-demthylmenaquinole methyltransferase (menaquinone 8) | S-Adenosyl-L-methionine + 2-Demethylmenaquinol 8 -> H+ + S-Adenosyl-homocysteine + Menaquinol 8 | cytosol | 2.1.1.163 | - | -
RXN-9220 | S-Adenosyl-L-methionine + 2-[(2E,6E,10E,14E,18E)-3,7,11,15,19,23-hexamethyltetracosa-2,6,10,14,18,22-hexaen-1-yl]naphthalene-1,4-diol -> H+ + S-Adenosyl-homocysteine + Menaquinol6 | cytosol | 2.1.1.163 | - | -